M_barkeri_model_iMG746_trimmed (MathCancer/PhysiCell): Coenzyme A Biosynthesis
Organism: an organism or community that the file does not name
8 reactions and 5 genes.

reaction | equation | compartment | EC | gene rule | PMID
MOHMT: 3 methyl 2 oxobutanoate hydroxymethyltransferase | 3-Methyl-2-oxobutanoate + H2O + 5-10-Methylenetetrahydrofolate -> 2-Dehydropantoate + 5-6-7-8-Tetrahydrofolate | cytoplasm | 2.1.2.11 | - | -
DPR: 2 dehydropantoate 2 reductase | 2-Dehydropantoate + H + Nicotinamide-adenine-dinucleotide-phosphate--reduced -> Nicotinamide-adenine-dinucleotide-phosphate + R-Pantoate | cytoplasm | 1.1.1.169 | - | -
POK: pantothenate synthase (adp-forming) | ATP + R-Pantoate -> ADP + H + 4-phosphopantoate | cytoplasm | - | Mbar_A3255 | -
PPTS: Phosphopantothenate synthetase | beta-Alanine + ATP + 4-phosphopantoate -> D-4-Phosphopantothenate + AMP + H + Diphosphate | cytoplasm | - | Mbar_A3254 | -
PPNCL2: phosphopantothenate cysteine ligase | D-4-Phosphopantothenate + CTP + L-Cysteine -> N--R-4-Phosphopantothenoyl-L-cysteine + CMP + H + Diphosphate | cytoplasm | 6.3.2.5 | Mbar_A3256 | -
PPCDC: phosphopantothenoylcysteine decarboxylase | N--R-4-Phosphopantothenoyl-L-cysteine + H -> CO2 + Pantetheine-4-phosphate | cytoplasm | 4.1.1.36 | Mbar_A3256 | -
PTPATi: pantetheine phosphate adenylyltransferase | ATP + H + Pantetheine-4-phosphate -> Dephospho-CoA + Diphosphate | cytoplasm | 2.7.7.3 | Mbar_A2339 | -
DPCOAK: dephospho CoA kinase | ATP + Dephospho-CoA -> ADP + Coenzyme-A + H | cytoplasm | 2.7.1.24 | Mbar_A0975 | -